191610.3 (emmamglass/ProbioticsAndWomensHealth): Pantothenate and CoA biosynthesis
Organism: Corynebacterium atypicum
13 reactions and 12 genes.
The model file names no subsystems; reactions are grouped by the subsystem or pathway that their identifiers have in BiGG, VMH, KEGG or MetaCyc, so a group may be only a fragment of its pathway.
Identifiers like cgx:SB89_06585 are KEGG genes, often of other species, which seem to stand in for this genome's matching genes.

reaction | equation | compartment | EC | gene rule | PMID
Acetolactate Synthase | 2 Pyruvate + H+ → ALCTT + CO2 | cytosol | 2.2.1.6 | cgx:SB89_06585 or cted:CTEST_05625 or cax:CATYP_06130 | -
2,3-Dihydroxy-3-Methylbutanoate:Nadp+ Oxidoreductase (Isomerizing) | NADPH + H+ + ALCTT ⇌ NADP + 2,3-Dihydroxy-isovalerate | cytosol | 1.1.1.86 | cax:CATYP_06125 | -
2,3-Dihydroxy-3-methylbutanoate hydro-lyase | 2,3-Dihydroxy-isovalerate → H2O + 3-Methyl-2-oxobutanoate | cytosol | 4.2.1.9 | cpl:Cp3995_0901 or cfk:CFRA_06640 | -
3-CH3-2-OXOBUTANOATE-OH-CH3-XFER-RXN | 5-10-Methylenetetrahydrofolate + H2O + 3-Methyl-2-oxobutanoate ⇌ 2-Dehydropantoate + Tetrahydrofolate | cytosol | 2.1.2.11 | cfk:CFRA_08840 | -
ATP:pantothenate 4'-phosphotransferase | Pantetheine + ATP ⇌ Phosphopantetheine + ADP + H+ | cytosol | 2.7.1.33, 2.7.1.34 | cax:CATYP_03670 | -
Pantetheine-Phosphate Adenylyltransferase | ATP + Phosphopantetheine → Dephospho-CoA + PPi | cytosol | 2.7.7.3 | cax:CATYP_05900 | -
Dephospho-Coa Kinase | ATP + Dephospho-CoA → ADP + CoA + H+ | cytosol | 2.7.1.24 | cax:CATYP_05850 | -
ATP:pantothenate 4'-phosphotransferase | N-Pantothenoylcysteine + ATP ⇌ (R)-4'-Phosphopantothenoyl-L-cysteine + ADP + H+ | cytosol | 2.7.1.33 | cax:CATYP_03670 | -
N-[(R)-4'-Phosphopantothenoyl]-L-cysteine carboxy-lyase | (R)-4'-Phosphopantothenoyl-L-cysteine + H+ → CO2 + Phosphopantetheine | cytosol | 4.1.1.36 | cfk:CFRA_05390 | -
CoA:apo-[acyl-carrier-protein] pantetheinephosphotransferase | apo-ACP + CoA ⇌ Adenosine 3-5-bisphosphate + ACP | cytosol | 2.7.8.-, 2.7.8.7 | cax:CATYP_03855 | -
ATP:pantothenate 4-phosphotransferase | PAN [extracellular] + H2O [cytosol] + ATP [cytosol] → ADP [cytosol] + Phosphate [cytosol] + H+ [cytosol] + PAN [cytosol] | several | - | - | -
ATP:pantothenate 4'-phosphotransferase | ATP + PAN ⇌ 4-phosphopantothenate + ADP + H+ | cytosol | 2.7.1.33 | cax:CATYP_03670 | -
(R)-4'-Phosphopantothenate:L-Cysteine Ligase | 4-phosphopantothenate + CTP + L-Cysteine → PPi + CMP + 2 H+ + (R)-4'-Phosphopantothenoyl-L-cysteine | cytosol | 6.3.2.5 | cfk:CFRA_05390 | -